Organism: Capnocytophaga granulosa ATCC 51502
Category: Metabolite Pathway / Metabolic
Propagated by homology from SMP0002042

## Summary
The biosynthesis of thiamin begins with a PRPP being degraded by reacting with a water molecule and an L-glutamine through a amidophosphoribosyl transferase resulting in the release of an L-glutamate, a diphosphate and a 5-phospho-beta-d-ribosylamine(PRA). The latter compound, PRA, is further degrade through a phosphoribosylamine glycine ligase by reacting with a glycine and an ATP. This reaction results in the release of a hydrogen ion, an ADP, a phosphate and a N1-(5-phospho-beta-d-ribosyl)glycinamide(GAR). GAR can be metabolized by two different phosphoribosylglycinamide formyltransferase. GAR reacts with a N10-formyl tetrahydrofolate, in this case 10-formyl-tetrahydrofolate mono-L-glutamate, through a phosphoribosylglycinamide formyltransferase 1 resulting in the release of a hydroge ion, a tetrahydrofolate and a N2-formyl-N1-(5-phospho-Beta-D-ribosyl)glycinamide(FGAR). On the other hand, GAR can react with a formate and an ATP molecule through a phosphoribosylglycinamide formyltransferase 2 resulting in a release of a ADP, a phosphate, a hydrogen ion and a FGAR. The FGAR compound gets degraded by interacting with a water molecule, an L-glutamine and an ATP molecule thorugh a phosphoribosylformylglycinamide synthase resulting in the release of a L-glutamate, a phosphate, an ADP molecule, a hydrogen ion and a 2-(formamido)-N1-(5-phopho-Beta-D-ribosyl)acetamidine (FGAM). This compound is further degraded by reacting with an ATP molecule through a phosphoribosylformylglycinamide cyclo-ligase resulting in the release of a phosphate, an ADP, a hydrogen ion and a 5-amino-1-(5-phospho-beta-d-ribosyl)imidazole (AIR). The AIR molecule is degraded by reacting with a S-adenosyl-L-methionine through a HMP-P synthase resulting in the release of 3 hydrogen ions, a carbon monoxide, a formate molecule, L-methionine, 5'-deoxyadenosine and 4- amino-2-methyl-5-phophomethylpyrimidine (HMP-P). This resulting compound is phosphorylated thorugh a ATP driven phosphohydroxymethylpyrimidine kinase resulting in the release of an ADP and 4-amino-2-methyl-5-diphosphomethylpyrimidine (HMP-PP). The resulting compound interacts with a thiazole tautomer and 2 hydrogen ion through a Thiamine phosphate synthase resulting in the release of a pyrophosphate, a carbon dioxide molecule and Thiamin phosphate. This compound is phosphorylated through an ATP driven thiamin monophosphate kinase resulting in a release of an ADP and a thiamin diphosphate.

Pathway: Thiamine Pyrophosphate Biosynthesis (SMP0471149)